Reactions with no subsystem in an organism or community that the file does not name (part 3 of 4)
Subsystem of iCG875_annotated_1 (xueliang20/MPECMM), a genome-scale metabolic model of an organism or community that the file does not name. It holds 1687 reactions.

- atp_c + coa_c + crn_c -> adp_c + pi_c + crncoa_c in the cytosol. CRNCAL2, no gene assigned.
- 2 pi_c + man6p_e -> man6p_c + 2 pi_e in the cytosol. MAN6Pt6_2pp, no gene assigned.
- man1p_c <-> man6p_c in the cytosol. PMANM, no gene assigned.
- h2o_c + man6p_c -> pi_c + man_c in the cytosol. MN6PP, no gene assigned.
- atp_c + man_c -> h_c + adp_c + man6p_c in the cytosol. HEX4, no gene assigned.
- h_e + cytd_e <-> h_c + cytd_c in the cytosol. CYTDt2rpp, no gene assigned.
- h2o_c + cytd_c -> rib_D_c + csn_c in the cytosol. CYTDH, no gene assigned.
- atp_c + h2o_c + rib_D_c -> h_c + adp_c + pi_c + rib_D_e in the cytosol. RIBabc1, no gene assigned.
- h_e + lac_D_e <-> h_c + lac_D_c in the cytosol. D_LACt2pp, no gene assigned.
- h_e + glcn_e <-> h_c + glcn_c in the cytosol. GLCNt2rpp, no gene assigned.
- atp_c + glcn_c -> h_c + adp_c + M_6pgc_c in the cytosol. GNK, no gene assigned.
- h_e + glcur_e <-> h_c + glcur_c in the cytosol. GLCURt2rpp, no gene assigned.
- h_e + gln_L_e <-> h_c + gln_L_c in the cytosol. GLNt2rpp, no gene assigned.
- atp_c + gln_L_c + trnagln_c -> amp_c + ppi_c + glntrna_c in the cytosol. GLNTRS, no gene assigned.
- h2o_c + prpp_c + gln_L_c -> ppi_c + glu_L_c + pram_c in the cytosol. GLUPRT, no gene assigned.
- atp_c + h2o_c + gln_L_c + utp_c -> 2 h_c + adp_c + pi_c + glu_L_c + ctp_c in the cytosol. CTPS2, no gene assigned.
- ctp_c + fldrd_c -> h2o_c + dctp_c + fldox_c in the cytosol. RNTR3c, no gene assigned.
- h2o_c + dctp_c -> h_c + ppi_c + dcmp_c in the cytosol. NTPP3, no gene assigned.
- h2o_c + dcmp_c -> pi_c + dcyt_c in the cytosol. NTD3, no gene assigned.
- dcyt_e <-> dcyt_c in the cytosol. DCYTtex, no gene assigned.
- h2o_c + paps_c <-> pi_c + aps_c in the cytosol. BPNT2, no gene assigned.
- atp_c + aps_c -> h_c + adp_c + paps_c in the cytosol. ADSK, no gene assigned.
- h_e + glyc_R_e <-> h_c + glyc_R_c in the cytosol. GLYCAt2rpp, no gene assigned.
- atp_c + glyc_R_c -> h_c + adp_c + M_3pg_c in the cytosol. GLYCK, no gene assigned.
- M_3pg_c <-> M_2pg_c in the cytosol. PGM, no gene assigned.
- h_e + his_L_e <-> h_c + his_L_c in the cytosol. HISt2rpp, no gene assigned.
- h_e + ile_L_e <-> h_c + ile_L_c in the cytosol. ILEt2rpp, no gene assigned.
- h_c + indole_c -> h_e + indole_e in the cytosol. INDOLEt2pp, no gene assigned.
- 2 h_e + na1_c -> 2 h_c + na1_e in the cytosol. NAt3_2pp, no gene assigned.
- h_e + indole_e <-> h_c + indole_c in the cytosol. INDOLEt2rpp, no gene assigned.
- h_e + ins_e <-> h_c + ins_c in the cytosol. INSt2rpp, no gene assigned.
- h_e + lac_L_e <-> h_c + lac_L_c in the cytosol. L_LACt2rpp, no gene assigned.
- h_e + met_L_e <-> h_c + met_L_c in the cytosol. METt2rpp, no gene assigned.
- h_e + phe_L_e <-> h_c + phe_L_c in the cytosol. PHEt2rpp, no gene assigned.
- h_e + thymd_e <-> h_c + thymd_c in the cytosol. THMDt2rpp, no gene assigned.
- h_e + tyr_L_e <-> h_c + tyr_L_c in the cytosol. TYRt2rpp, no gene assigned.
- h_e + ura_e <-> h_c + ura_c in the cytosol. URAt2rpp, no gene assigned.
- h_e + uri_e <-> h_c + uri_c in the cytosol. URIt2rpp, no gene assigned.
- h_e + val_L_e <-> h_c + val_L_c in the cytosol. VALt2rpp, no gene assigned.
- h_e + xtsn_e <-> h_c + xtsn_c in the cytosol. XTSNt2rpp, no gene assigned.
- h_c + pyr_c + thmpp_c -> co2_c + M_2ahethmpp_c in the cytosol. PDHam1, no gene assigned.
- lpam_c + M_2ahethmpp_c -> thmpp_c + adhlam_c in the cytosol. PDHam2, no gene assigned.
- h_c + akg_c + thmpp_c -> co2_c + ssaltpp_c in the cytosol. OXGDC2, no gene assigned.
- ichor_c + ssaltpp_c -> pyr_c + thmpp_c + M_2shchc_c in the cytosol. SHCHCS2, no gene assigned.
- M_2shchc_c -> h2o_c + sucbz_c in the cytosol. SUCBZS, no gene assigned.
- h2o_c + acgam6p_c -> ac_c + gam6p_c in the cytosol. AGDC, no gene assigned.
- h2o_c + tre6p_c -> pi_c + tre_c in the cytosol. TRE6PP, no gene assigned.
- h_c + gdp_c + man1p_c <-> pi_c + gdpmann_c in the cytosol. MAN1PT2, no gene assigned.
- gdpmann_c + udcpgr_c -> h_c + gdp_c + udcpgrm_c in the cytosol. UDCPMT, no gene assigned.
- atp_c + gdp_c -> h_c + amp_c + ppgpp_c in the cytosol. GDPDPK, no gene assigned.
- h_e + M_2pglyc_e <-> h_c + M_2pglyc_c in the cytosol. M_2PGLYCt6, no gene assigned.
- h2o_c + M_2pglyc_c -> pi_c + glyclt_c in the cytosol. PGLYCP, no gene assigned.
- o2_c + glyclt_c -> glx_c + h2o2_c in the cytosol. GLYOD, no gene assigned.
- h_c + glx_c + nadh_c -> nad_c + glyclt_c in the cytosol. GLYCLTDx, no gene assigned.
- nad_c + occoa_c <-> h_c + nadh_c + oc2coa_c in the cytosol. ACOAD3, no gene assigned.
- h_e + M_5dglcn_e <-> h_c + M_5dglcn_c in the cytosol. M_5DGLCNt2rpp, no gene assigned.
- h_e + M_5mtr_e <-> h_c + M_5mtr_c in the cytosol. M_5MTRt2, no gene assigned.
- h_c + nadh_c + hx2coa_c -> nad_c + hxcoa_c in the cytosol. ACOAD2, no gene assigned.
- h2o_c + hxcoa_c -> h_c + coa_c + hxa_c in the cytosol. FACOAE60, no gene assigned.
- h2o_c + oaa_c + ppcoa_c <-> coa_c + hcat_c in the cytosol. M_2METS, no gene assigned.
- atp_c + coa_c + ppa_c -> adp_c + pi_c + ppcoa_c in the cytosol. ACCOAL, no gene assigned.
- pi_c + maltpt_c <-> g1p_c + maltttr_c in the cytosol. MLTP1, no gene assigned.
- g1p_e <-> g1p_c in the cytosol. G1Ptex, no gene assigned.
- pi_c + malthx_c <-> g1p_c + maltpt_c in the cytosol. MLTP2, no gene assigned.
- pi_c + malthp_c <-> g1p_c + malthx_c in the cytosol. MLTP3, no gene assigned.
- malt_c + malthx_c -> glc_D_c + malthp_c in the cytosol. AMALT4, no gene assigned.
- h2o_c + malthp_c -> glc_D_c + malthx_c in the cytosol. MLTG5, no gene assigned.
- h2o_c + malthx_c -> glc_D_c + maltpt_c in the cytosol. MLTG4, no gene assigned.
- malt_c + maltpt_c -> glc_D_c + malthx_c in the cytosol. AMALT3, no gene assigned.
- h2o_c + maltpt_c -> glc_D_c + maltttr_c in the cytosol. MLTG3, no gene assigned.
- malt_c + maltttr_c -> glc_D_c + maltpt_c in the cytosol. AMALT2, no gene assigned.
- h2o_c + maltttr_c -> glc_D_c + malttr_c in the cytosol. MLTG2, no gene assigned.
- malt_c + malttr_c -> glc_D_c + maltttr_c in the cytosol. AMALT1, no gene assigned.
- h2o_c + malttr_c -> malt_c + glc_D_c in the cytosol. MLTG1, no gene assigned.
- malt_c <-> tre_c in the cytosol. MALGT, no gene assigned.
- pep_c + tre_c -> pyr_c + tre6p_c in the cytosol. TREptsp, no gene assigned.
- h2o_c + tre6p_c -> glc_D_c + g6p_c in the cytosol. TRE6p, no gene assigned.
- malthp_c -> motre_c in the cytosol. MOTS, no gene assigned.
- h2o_c + motre_c -> maltpt_c + tre_c in the cytosol. MOTH, no gene assigned.
- pi_c + ppcoa_c <-> coa_c + ppap_c in the cytosol. PTA2, no gene assigned.
- atp_c + coa_c + hdca_c -> amp_c + ppi_c + pmtcoa_c in the cytosol. FACOAL160, no gene assigned.
- nad_c + pmtcoa_c <-> h_c + nadh_c + hdd2coa_c in the cytosol. ACOAD7, no gene assigned.
- nad_c + tdcoa_c <-> h_c + nadh_c + td2coa_c in the cytosol. ACOAD6, no gene assigned.
- h_c + amet_c -> co2_c + ametam_c in the cytosol. ADMDC, no gene assigned.
- ametam_c + ptrc_c -> h_c + M_5mta_c + spmd_c in the cytosol. SPMS, no gene assigned.
- h2o_c + M_5mta_c -> ade_c + M_5mtr_c in the cytosol. MTAN, no gene assigned.
- 2 h_c + air_c -> pi_c + gcald_c + M_4ahmmp_c in the cytosol. AHMMPS, no gene assigned.
- atp_c + M_4ahmmp_c -> h_c + adp_c + M_4ampm_c in the cytosol. HMPK1, no gene assigned.
- nad_c + meoh_c <-> h_c + nadh_c + fald_c in the cytosol. ALCD1, no gene assigned.
- h2o_c + nad_c + fald_c <-> 2 h_c + nadh_c + for_c in the cytosol. ALDD1, no gene assigned.
- atp_c + for_c + gar_c -> h_c + adp_c + pi_c + fgam_c in the cytosol. GART, no gene assigned.
- h_c + nadh_c + id3acald_c <-> nad_c + ind3eth_c in the cytosol. ALCD26xi, no gene assigned.
- h_c + nadh_c + ppal_c <-> nad_c + ppoh_c in the cytosol. ALCD3ir, no gene assigned.
- h2o_c + nad_c + udcal_c <-> 2 h_c + nadh_c + udca_c in the cytosol. ALDD11, no gene assigned.
- h2o_c + nad_c + ddcal_c <-> 2 h_c + nadh_c + ddca_c in the cytosol. ALDD12, no gene assigned.
- 3 h_c + malcoa_c + 2 nadph_c + ddca_c -> h2o_c + coa_c + co2_c + ttdca_c + 2 nadp_c in the cytosol. FAS140, no gene assigned.
- atp_c + coa_c + hdcea_c -> amp_c + ppi_c + hdcoa_c in the cytosol. FACOAL161, no gene assigned.
- h2o_c + hdcoa_c -> h_c + coa_c + hdcea_c in the cytosol. FACOAE161, no gene assigned.
- atp_c + coa_c + ocdcea_c -> amp_c + ppi_c + odecoa_c in the cytosol. FACOAL181, no gene assigned.
- h2o_c + odecoa_c -> h_c + coa_c + ocdcea_c in the cytosol. FACOAE181, no gene assigned.
- atp_c + 7 h2o_c + 8 coa_c + 7 nad_c + 6 fad_c + hdcea_c -> 8 accoa_c + 7 h_c + 7 nadh_c + amp_c + ppi_c + 6 fadh2_c in the cytosol. FAO11, no gene assigned.
- accoa_c + hom_L_c -> coa_c + achms_c in the cytosol. HSST, no gene assigned.
- achms_c + ch4s_c -> ac_c + hcys_L_c in the cytosol. ACHACB, no gene assigned.
- hcys_L_c + ser_L_c -> h2o_c + cyst_L_c in the cytosol. CYSTS, no gene assigned.
- h2o_c + ncam_c -> nh4_c + nac_c in the cytosol. NNAM, no gene assigned.
- h_c + h2o_c + M_5mcsn_c <-> nh4_c + thym_c in the cytosol. MCSNAH, no gene assigned.
- h_c + nh4oh_c <-> h2o_c + nh4_c in the cytosol. NH4OHDs, no gene assigned.
- accoa_c + h2o_c + oaa_c -> h_c + coa_c + cit_c in the cytosol. CS, no gene assigned.
- cit_c -> ac_c + oaa_c in the cytosol. CITL, no gene assigned.
- atp_c + oaa_c -> adp_c + co2_c + pep_c in the cytosol. PPCK, no gene assigned.
- pep_c + uacgam_c -> pi_c + uaccg_c in the cytosol. UAGCVT, no gene assigned.
- pi_c + gsn_c <-> gua_c + r1p_c in the cytosol. PUNP3, no gene assigned.
- pi_c + ins_c <-> hxan_c + r1p_c in the cytosol. PUNP5, no gene assigned.
- hxan_e <-> hxan_c in the cytosol. HYXNtpp, no gene assigned.
- pep_c + acmana_e -> pyr_c + acmanap_c in the cytosol. ACMANAptspp, no gene assigned.
- acmanap_c <-> acgam6p_c in the cytosol. AMANAPEr, no gene assigned.
- acgam6p_c <-> acgam1p_c in the cytosol. ACGAMPM, no gene assigned.
- acgam1p_e <-> acgam1p_c in the cytosol. ACGAM1Ptex, no gene assigned.
- pep_c + acmum_e -> pyr_c + acmum6p_c in the cytosol. ACMUMptspp, no gene assigned.
- pep_c + acgam_e -> pyr_c + acgam6p_c in the cytosol. ACGAptspp, no gene assigned.
- pep_c + mnl_e -> pyr_c + mnl1p_c in the cytosol. MNLptspp, no gene assigned.
- pep_c + sbt_D_e -> pyr_c + sbt6p_c in the cytosol. SBTptspp, no gene assigned.
- pep_c + sucr_e -> pyr_c + suc6p_c in the cytosol. SUCptspp, no gene assigned.
- h2o_c + suc6p_c -> g6p_c + fru_c in the cytosol. FFSD, no gene assigned.
- fru_e <-> fru_c in the cytosol. FRUtex, no gene assigned.
- pep_c + man_e -> pyr_c + man6p_c in the cytosol. MANptspp, no gene assigned.
- pep_c + dha_c -> pyr_c + dhap_c in the cytosol. DHAPT, no gene assigned.
- glyc3p_c + mqn7_c <-> dhap_c + mql7_c in the cytosol. G3PD4, no gene assigned.
- dhap_c -> pi_c + mthgxl_c in the cytosol. MGSA, no gene assigned.
- h_c + nadph_c + mthgxl_c -> nadp_c + acetol_c in the cytosol. ALR2, no gene assigned.
- h_c + nadph_c + acetol_c -> nadp_c + M_12ppd_S_c in the cytosol. ALR3, no gene assigned.
- h_c + nadh_c + lald_L_c <-> nad_c + M_12ppd_S_c in the cytosol. LCARS, no gene assigned.
- h2o_c + nad_c + trdcal_c <-> 2 h_c + nadh_c + trdca_c in the cytosol. ALDD13, no gene assigned.
- h2o_c + nad_c + ttdcal_c <-> 2 h_c + nadh_c + ttdca_c in the cytosol. ALDD14, no gene assigned.
- h2o_c + nad_c + ptdcal_c <-> 2 h_c + nadh_c + ptdca_c in the cytosol. ALDD15, no gene assigned.
- h2o_c + nad_c + hxdcal_c <-> 2 h_c + nadh_c + hdca_c in the cytosol. ALDD16, no gene assigned.
- h2o_c + nad_c + hpdcal_c <-> 2 h_c + nadh_c + hpdca_c in the cytosol. ALDD17, no gene assigned.
- h2o_c + nad_c + ocdcal_c <-> 2 h_c + nadh_c + ocdca_c in the cytosol. ALDD18, no gene assigned.
- h2o_c + nad_c + imzacd_c <-> 2 h_c + nadh_c + imzac_c in the cytosol. ALDD20x_1, no gene assigned.
- h2o_c + nad_c + aproa_c <-> 2 h_c + nadh_c + ala_B_c in the cytosol. ALDD22x, no gene assigned.
- ala_B_e <-> ala_B_c in the cytosol. BALAtex, no gene assigned.
- h2o_c + nad_c + ppal_c <-> 2 h_c + nadh_c + ppa_c in the cytosol. ALDD3, no gene assigned.
- h2o_c + nad_c + aacald_c <-> 2 h_c + nadh_c + gly_c in the cytosol. ALDD31, no gene assigned.
- atp_c + trnagly_c + gly_c -> amp_c + ppi_c + glytrna_c in the cytosol. GLYTRS, no gene assigned.
- ser_L_c + thf_c <-> h2o_c + mlthf_c + gly_c in the cytosol. GHMT2r, no gene assigned.
- gly_e <-> gly_c in the cytosol. GLYtex, no gene assigned.
- h2o_c + nad_c + amacald_c <-> h_c + nadh_c + gly_c in the cytosol. ALDD31_1, no gene assigned.
- o2_c + gly_c <-> h2o2_c + imgly_c in the cytosol. GLYCOX1, no gene assigned.
- met_L_c + h2o2_c -> h2o_c + metsox_S_L_c in the cytosol. METOX1s, no gene assigned.
- M_2mcit_c <-> h2o_c + M_2mcacn_c in the cytosol. MCITD, no gene assigned.
- h2o_c + M_10fthf_c -> h_c + thf_c + for_c in the cytosol. FTHFD, no gene assigned.
- nad_c + for_c -> nadh_c + co2_c in the cytosol. FDH, no gene assigned.
- 2 h2o_c + nad_c + glcurn_c <-> 3 h_c + nadh_c + glcr_c in the cytosol. ALDD32, no gene assigned.
- glcr_c -> h2o_c + M_5dh4dglc_c in the cytosol. GLCRD, no gene assigned.
- atp_c + h2o_c + rib_D_e -> h_c + adp_c + pi_c + rib_D_c in the cytosol. RIBabcpp, no gene assigned.
- h2o_c + nad_c + mmalsa_S_c <-> 2 h_c + nadh_c + mmal_c in the cytosol. ALDD4x, no gene assigned.
- h2o_c + nad_c + ptal_c <-> 2 h_c + nadh_c + pta_c in the cytosol. ALDD5, no gene assigned.
- h2o_c + nad_c + hxal_c <-> 2 h_c + nadh_c + hxa_c in the cytosol. ALDD6, no gene assigned.
- h2o_c + nad_c + hpal_c <-> 2 h_c + nadh_c + hpa_c in the cytosol. ALDD7, no gene assigned.
- h2o_c + nad_c + octal_c <-> 2 h_c + nadh_c + octa_c in the cytosol. ALDD8, no gene assigned.
- h2o_c + nad_c + nonal_c <-> 2 h_c + nadh_c + nona_c in the cytosol. ALDD9, no gene assigned.
- 2 atp_c + h_c -> ppi_c + ap4a_c in the cytosol. AP4AS, no gene assigned.
- h2o_c + ap4a_c -> 2 h_c + 2 adp_c in the cytosol. AP4AH, no gene assigned.
- nad_c + btd_SS_c <-> h_c + nadh_c + actn_S_c in the cytosol. BTDD_SS, no gene assigned.
- h_c + nadh_c + o2_c + bz_c -> nad_c + bz12diol_c in the cytosol. BZ12DOX, no gene assigned.
- h2o_c + nad_c + id3acald_c -> 2 h_c + nadh_c + ind3ac_c in the cytosol. ALDD20x, no gene assigned.
- atp_c + h_c + cbi_c -> adocbi_c + pppi_c in the cytosol. CBIAT, no gene assigned.
- atp_c + adocbi_c -> h_c + adp_c + adocbip_c in the cytosol. ADOCBIK, no gene assigned.
- h_c + h2o_c + ctp_c -> nh4_c + utp_c in the cytosol. DCTPD2, no gene assigned.
- h2o_c + fad_c + phe_D_c <-> nh4_c + fadh2_c + phpyr_c in the cytosol. PHET, no gene assigned.
- 2 h_c + fadh2_c + iscu_2fe2s2_c -> fad_c + iscu_4fe4s_c in the cytosol. I4FE4SR, no gene assigned.
- atp_c + 8 h2o_c + 9 coa_c + 8 nad_c + 8 fad_c + ocdca_c -> 9 accoa_c + 8 h_c + 8 nadh_c + amp_c + ppi_c + 8 fadh2_c in the cytosol. FAO3, no gene assigned.
- accoa_c + hxa_c -> ac_c + hxcoa_c in the cytosol. HXCT, no gene assigned.
- accoa_c + spmd_c -> h_c + coa_c + N1aspmd_c in the cytosol. SPMDAT1, no gene assigned.
- coa_c + nad_c + mmtsa_c -> nadh_c + co2_c + ppcoa_c in the cytosol. MMTSAO, no gene assigned.
- nad_c + dhor_S_c <-> h_c + nadh_c + orot_c in the cytosol. DHORD6, no gene assigned.
- h_e + M_2ddglcn_e <-> h_c + M_2ddglcn_c in the cytosol. DDGLCNt2r, no gene assigned.
- atp_c + h_c + M_23dhb_c -> ppi_c + M_23dhba_c in the cytosol. DHBS, no gene assigned.
- 3 M_23dhba_c + 3 seramp_c -> 9 h_c + 6 amp_c + enter_c in the cytosol. ENTCS, no gene assigned.
- 3 h2o_c + enter_c -> 3 h_c + 3 M_23dhbzs_c in the cytosol. ENTERES, no gene assigned.
- h2o_c + M_23dhbzs_c -> ser_L_c + M_23dhb_c in the cytosol. DHBSH, no gene assigned.
- ser_L_c -> pyr_c + nh4_c in the cytosol. SERD_L, no gene assigned.
- h2o_c + o2_c + ptrc_c <-> nh4_c + h2o2_c + M_4abutn_c in the cytosol. PTRCOX1, no gene assigned.
- met_L_c + h2o2_c -> h2o_c + metsox_R_L_c in the cytosol. METOX2s, no gene assigned.
- h2o_c + ppgpp_c -> ppi_c + gdp_c in the cytosol. PPGPPDP, no gene assigned.
- grxrd_c + gdp_c -> h2o_c + grxox_c + dgdp_c in the cytosol. RNDR2b, no gene assigned.
- h2o_c + sucr_e -> g6p_c + f6p_c in the cytosol. SUCptsp, no gene assigned.
- h2o_c + pser_L_c -> pi_c + ser_L_c in the cytosol. PSP_L, no gene assigned.
- atp_c + ser_L_c + trnaser_c -> amp_c + ppi_c + sertrna_c in the cytosol. SERTRS, no gene assigned.
- atp_c + ser_L_c + trnasecys_c -> amp_c + ppi_c + sertrna_c in the cytosol. SERTRS2, no gene assigned.
- ser_L_c + indole_c -> h2o_c + trp_L_c in the cytosol. TRPS2, no gene assigned.
- h2o_c + o2_c + sarcs_c -> gly_c + h2o2_c + fald_c in the cytosol. SARCOX, no gene assigned.
- o2_c + fmnh2_c + mso3_c <-> h_c + h2o_c + so3_c + fmn_c + fald_c in the cytosol. FDMO2, no gene assigned.
- o2_c + fmnh2_c + ethso3_c <-> h_c + h2o_c + acald_c + so3_c + fmn_c in the cytosol. FDMO3, no gene assigned.
- h_c + nadh_c + fmn_c -> nad_c + fmnh2_c in the cytosol. FMNRx, no gene assigned.
- o2_c + isetac_c + fmnh2_c -> h_c + h2o_c + so3_c + fmn_c + gcald_c in the cytosol. FDMO, no gene assigned.
- h_c + nadph_c + fmn_c -> nadp_c + fmnh2_c in the cytosol. FMNRx2, no gene assigned.
- h2o_c + nad_c + gcald_c -> 2 h_c + nadh_c + glyclt_c in the cytosol. GCALDD, no gene assigned.
- h_c + dhna_c + octdp_c -> co2_c + ppi_c + M_2dmmql8_c in the cytosol. DHNAOT4, no gene assigned.
- h_c + h2o_c + M_25dhpp_c -> nh4_c + M_5apru_c in the cytosol. DHPPDA, no gene assigned.
- 2 h_c + nadph_c + M_78dhptn_c <-> nadh_c + thptn_c in the cytosol. DHPTNR2, no gene assigned.
- h_c + nadh_c + fum_c -> succ_c + nad_c in the cytosol. FRDx, no gene assigned.
- h2o_c + nad_c + mmtsa_c -> 2 h_c + nadh_c + mmal_c in the cytosol. ALDH_1, no gene assigned.
- 3 h_c + malcoa_c + 2 nadph_c + octa_c -> h2o_c + coa_c + co2_c + 2 nadp_c + dca_c in the cytosol. FAS100, no gene assigned.
- coa_c + nad_c + M_3mob_c -> nadh_c + co2_c + ibcoa_c in the cytosol. OIVD2, no gene assigned.
- h_c + nadh_c + glu5p_c -> pi_c + nad_c + glu5sa_c in the cytosol. G5SD2, no gene assigned.
- h2o_c + nad_c + M_2mop_c -> 2 h_c + nadh_c + mmal_c in the cytosol. ALDH_2, no gene assigned.
- 3 h_c + malcoa_c + ttdca_c + 2 nadph_c -> h2o_c + coa_c + co2_c + 2 nadp_c + hdca_c in the cytosol. FAS160, no gene assigned.
- coa_c + nad_c + M_3mop_c -> nadh_c + co2_c + M_2mbcoa_c in the cytosol. OIVD3, no gene assigned.
- h2o_c + nad_c + glyald_c <-> 2 h_c + nadh_c + glyc_R_c in the cytosol. GLYALDDr, no gene assigned.
- 4 h_c + malcoa_c + ttdca_c + 3 nadph_c + o2_c -> 3 h2o_c + coa_c + co2_c + 3 nadp_c + hdcea_c in the cytosol. FAS161, no gene assigned.
- atp_c + coa_c + oxa_c -> amp_c + ppi_c + oxalcoa_c in the cytosol. OXACOAL, no gene assigned.
- h_c + oxalcoa_c -> co2_c + forcoa_c in the cytosol. OXCDC, no gene assigned.
- h2o_c + forcoa_c -> h_c + coa_c + for_c in the cytosol. FCOAH2, no gene assigned.
- h2o_c + fapnt_c <-> h_c + for_c + ptp_c in the cytosol. FORMANT, no gene assigned.
- 3 h_c + malcoa_c + 2 nadph_c + hdca_c -> h2o_c + coa_c + co2_c + 2 nadp_c + ocdca_c in the cytosol. FAS180, no gene assigned.
- h2o_c + phom_c -> pi_c + thr_L_c in the cytosol. THRS, no gene assigned.
- thr_L_c -> nh4_c + M_2obut_c in the cytosol. THRD_L, no gene assigned.
- atp_c + thr_L_c + trnathr_c -> amp_c + ppi_c + thrtrna_c in the cytosol. THRTRS, no gene assigned.
- h_e + thr_L_c -> h_c + thr_L_e in the cytosol. THRt2pp, no gene assigned.
- 4 h_c + malcoa_c + 3 nadph_c + o2_c + hdca_c -> 3 h2o_c + coa_c + co2_c + 3 nadp_c + ocdcea_c in the cytosol. FAS181, no gene assigned.
- atp_c + h2o_c + g3pc_e -> h_c + adp_c + pi_c + g3pc_c in the cytosol. G3PCabcpp, no gene assigned.
- h2o_c + g3pc_c <-> h_c + glyc3p_c + chol_c in the cytosol. GPDDA1, no gene assigned.
- nad_c + chol_c -> h_c + nadh_c + betald_c in the cytosol. CHOLD, no gene assigned.
- accoa_c + 8 h_c + 3 malcoa_c + 6 nadph_c -> 2 h2o_c + 4 coa_c + 3 co2_c + 6 nadp_c + octa_c in the cytosol. FAS80_L, no gene assigned.
- atp_c + h2o_c + g3pe_e -> h_c + adp_c + pi_c + g3pe_c in the cytosol. G3PEabcpp, no gene assigned.
- g3pe_e <-> g3pe_c in the cytosol. G3PEtex, no gene assigned.
- 2 h_c + myrsACP_c + nadph_c + malACP_c -> h2o_c + co2_c + ACP_c + hdeACP_c + nadp_c in the cytosol. FASC161ACP, no gene assigned.
- atp_c + h2o_c + g3pg_e -> h_c + adp_c + pi_c + g3pg_c in the cytosol. G3PGabcpp, no gene assigned.
- g3pg_e <-> g3pg_c in the cytosol. G3PGtex, no gene assigned.
- 3 h_c + palmACP_c + 2 nadph_c + malACP_c -> h2o_c + co2_c + ACP_c + ocdcaACP_c + 2 nadp_c in the cytosol. FASC180ACP, no gene assigned.
- atp_c + h2o_c + g3pi_e -> h_c + adp_c + pi_c + g3pi_c in the cytosol. G3PIabcpp, no gene assigned.
- g3pi_e <-> g3pi_c in the cytosol. G3PItex, no gene assigned.
- 2 h_c + palmACP_c + nadph_c + malACP_c -> h2o_c + co2_c + ACP_c + octeACP_c + nadp_c in the cytosol. FASC181ACP, no gene assigned.
- atp_c + h2o_c + g3ps_e -> h_c + adp_c + pi_c + g3ps_c in the cytosol. G3PSabcpp, no gene assigned.
- g3ps_e <-> g3ps_c in the cytosol. G3PStex, no gene assigned.
- h_e + enter_c <-> h_c + enter_e in the cytosol. FEENTERtpp, no gene assigned.
- h_c + glx_c + nadph_c -> nadp_c + glyclt_c in the cytosol. GLYCLTDy, no gene assigned.
- h_e + hxa_e <-> h_c + hxa_c in the cytosol. HEXt2rpp, no gene assigned.
- h_c + nadh_c + o2_c + M_4hphac_c -> h2o_c + nad_c + M_34dhpha_c in the cytosol. HPA3MO, no gene assigned.
- o2_c + M_34dhpha_c -> h_c + M_5cmhmsa_c in the cytosol. DHPDO, no gene assigned.
- h_c + nadh_c + hpyr_c -> nad_c + glyc_R_c in the cytosol. HPYRRx, no gene assigned.
- nad_c + r3mmal_c -> nadh_c + co2_c + M_2obut_c in the cytosol. ERTHMMOR, no gene assigned.
- h2o_c + nad_c + im4act_c <-> 2 h_c + nadh_c + im4ac_c in the cytosol. IMACTD, no gene assigned.
- h_c + nadph_c + hpyr_c -> nadp_c + glyc_R_c in the cytosol. HPYRRy, no gene assigned.
- 4 h_c + iscu_2fe2s_c -> M_2fe2s_c + iscu_c in the cytosol. I2FE2ST, no gene assigned.
- 4 h_c + iscu_4fe4s_c -> M_4fe4s_c + iscu_c in the cytosol. I4FE4ST, no gene assigned.
- h_e + icit_e <-> h_c + icit_c in the cytosol. ICITt_kt, no gene assigned.
- accoa_c + 23 h_c + 8 malcoa_c + 16 nadph_c -> 7 h2o_c + 9 coa_c + 8 co2_c + 16 nadp_c + ocdca_c in the cytosol. KAS13, no gene assigned.
- atp_c + h2o_c + glyc2p_e -> h_c + adp_c + pi_c + glyc2p_c in the cytosol. GLYC2Pabcpp, no gene assigned.
- accoa_c + 22 h_c + 8 malcoa_c + 15 nadph_c -> 7 h2o_c + 9 coa_c + 8 co2_c + 15 nadp_c + ocdcea_c in the cytosol. KAS17, no gene assigned.
- atp_c + h2o_c + glyc3p_e -> h_c + adp_c + pi_c + glyc3p_c in the cytosol. GLYC3Pabcpp, no gene assigned.
- octeACP_c + glyc3p_c -> ACP_c + M_1odec11eg3p_c in the cytosol. G3PAT181, no gene assigned.
- octeACP_c + M_1odec11eg3p_c -> ACP_c + pa181_c in the cytosol. AGPAT181, no gene assigned.
- atp_c + h2o_c + pa181_c -> h_c + adp_c + pi_c + pa181_e in the cytosol. PA181abcpp, no gene assigned.
- accoa_c + 17 h_c + 6 malcoa_c + 12 nadph_c -> 5 h2o_c + 7 coa_c + 6 co2_c + ttdca_c + 12 nadp_c in the cytosol. KAS2, no gene assigned.
- h2o_c + udcpdp_c -> h_c + pi_c + udcpp_c in the cytosol. UDCPDP, no gene assigned.
- accoa_c + 19 h_c + 7 malcoa_c + 13 nadph_c -> 6 h2o_c + 8 coa_c + 7 co2_c + 13 nadp_c + hdcea_c in the cytosol. KAS7, no gene assigned.
- h2o_c + urea_c -> co2_c + 2 nh4_c in the cytosol. UREAAH, no gene assigned.
- h2o_c + M_23dhacoa_c <-> M_3hadpcoa_c in the cytosol. DHACOAH, no gene assigned.
- h2o_c + uacgam_c -> 2 h_c + acgam1p_c + ump_c in the cytosol. UACGAMPpp, no gene assigned.
- accoa_c + 20 h_c + 7 malcoa_c + 14 nadph_c -> 6 h2o_c + 8 coa_c + 7 co2_c + 14 nadp_c + hdca_c in the cytosol. KAS8, no gene assigned.
- h2o_c + udpgal_c -> 2 h_c + ump_c + gal1p_c in the cytosol. UDPGALPpp, no gene assigned.
- gal1p_e <-> gal1p_c in the cytosol. GAL1Ptex, no gene assigned.
- h_c + nadh_c + malac_c -> nad_c + M_3oxoadp_c in the cytosol. MALACR, no gene assigned.
- nad_c + dhlpro_c -> h_c + nadh_c + lpro_c in the cytosol. GCCc, no gene assigned.
- h_c + nadph_c + malac_c -> nadp_c + M_3oxoadp_c in the cytosol. MALACRy, no gene assigned.
- h_c + gtp_c + man1p_c -> ppi_c + gdpmann_c in the cytosol. MAN1PT, no gene assigned.
- h_c + nadh_c + mercppyr_c <-> nad_c + mercplac_c in the cytosol. MCLORi, no gene assigned.
- nad_c + M_4hpro_LT_c -> 2 h_c + nadh_c + M_1p3h5c_c in the cytosol. HPROa, no gene assigned.
- h_c + h2o_c + M_1p3h5c_c <-> M_4hglusa_c in the cytosol. PHCHGS, no gene assigned.
- h_c + 2 fdxrd_c + M_2mecdp_c -> h2o_c + 2 fdxox_c + h2mb4p_c in the cytosol. MECDPDHf, no gene assigned.
- h2o_c + udpg_c -> 2 h_c + g1p_c + ump_c in the cytosol. UDPGPpp, no gene assigned.
- h_c + mmcoa_S_c -> co2_c + ppcoa_c in the cytosol. MMCD, no gene assigned.
- h2o_c + oaa_c + ppcoa_c -> h_c + coa_c + M_2mcit_c in the cytosol. MCITS, no gene assigned.
- M_2mcit_c <-> micit_c in the cytosol. MCA, no gene assigned.
- 2 h_c + nadph_c + mlthf_c -> nadp_c + M_5mthf_c in the cytosol. MTHFR3, no gene assigned.
- 4.5 h_c + nadh_c + q8_c -> nad_c + 3.5 h_e + q8h2_c in the cytosol. NADH6, no gene assigned.
- h_e + na1_c -> h_c + na1_e in the cytosol. NAt3pp, no gene assigned.
- 3 h_c + nadh_c + mqn8_c -> nad_c + 2 h_e + mql8_c in the cytosol. NADH7, no gene assigned.
- 2 h_e + 3 q8h2_c + no2_e -> nh4_e + 3 q8_c + 2 h2o_e in the cytosol. NTRIR3pp, no gene assigned.
- h2o_e + mbdg_e -> glc_D_e + meoh_e in the cytosol. BG_MBDG, no gene assigned.
- h2o_e + clpn140_e -> h_e + pa140_e + pg140_e in the cytosol. CLPNH140pp, no gene assigned.
- h_e + mql8_c + tmao_e -> mqn8_c + h2o_e + tma_e in the cytosol. TMAOR1pp, no gene assigned.
- h2o_e + clpn160_e -> h_e + pa160_e + pg160_e in the cytosol. CLPNH160pp, no gene assigned.
- h_e + M_4abut_e -> h_c + M_4abut_c in the cytosol. ABUTt2pp, no gene assigned.
- 4 h_c + 3 nadh_c + no2_c -> h2o_c + 3 nad_c + nh4oh_c in the cytosol. NTRIRx, no gene assigned.
- h2o_c + udpglcur_c -> 2 h_c + ump_c + glcur1p_c in the cytosol. UGLCURPpp, no gene assigned.
- glcur1p_e <-> glcur1p_c in the cytosol. GLCUR1Ptex, no gene assigned.
- 4 h_c + 3 nadph_c + no2_c -> h2o_c + 3 nadp_c + nh4oh_c in the cytosol. NTRIRy, no gene assigned.
- h2o_c + acorn_c -> ac_c + orn_c in the cytosol. ACODA, no gene assigned.
- orn_c -> nh3_c + pro_L_c in the cytosol. ORNC, no gene assigned.
- atp_c + pro_L_c + trnapro_c -> amp_c + ppi_c + protrna_c in the cytosol. PROTRS, no gene assigned.
- h_e + pro_L_c -> h_c + pro_L_e in the cytosol. PROt3pp, no gene assigned.
- h_c + akg_c -> co2_c + sucsal_c in the cytosol. OXGDC, no gene assigned.
- ichor_c + sucsal_c -> pyr_c + M_2shchc_c in the cytosol. SHCHCS, no gene assigned.
- h2o_c + nad_c + sucsal_c <-> 2 h_c + succ_c + nadh_c in the cytosol. SSALx, no gene assigned.
- h2o_c + nad_c + oxptn_c <-> 2 h_c + nadh_c + glutar_c in the cytosol. OXPTNDH, no gene assigned.
- h_c + nadph_c + o2_c + phenol_c -> h2o_c + nadp_c + catechol_c in the cytosol. PHENOL2MO, no gene assigned.
- h2o_c + progly_c -> gly_c + pro_L_c in the cytosol. AMPTASEPG, no gene assigned.
- h2o_c + tdeACP_c -> h_c + ACP_c + ttdcea_c in the cytosol. FA141ACPHi, no gene assigned.
- h_c + nadh_c + o2_c + pre3a_c <-> h2o_c + nad_c + pre3b_c in the cytosol. PRE3BS, no gene assigned.
- h2o_c + palmACP_c -> h_c + ACP_c + hdca_c in the cytosol. FA160ACPHi, no gene assigned.
- h_c + ps140_c -> co2_c + pe140_c in the cytosol. PSD140, no gene assigned.
- atp_c + h2o_c + pe140_c -> h_c + adp_c + pi_c + pe140_e in the cytosol. PE140abcpp, no gene assigned.
- h_c + nadph_c + q_c -> nadp_c + qh2_c in the cytosol. QRr, no gene assigned.
- nad_c + quin_c <-> 2 h_c + nadh_c + M_3dhq_c in the cytosol. QUINDH, no gene assigned.
- nad_c + rbt_c <-> h_c + nadh_c + rbl_D_c in the cytosol. RBTDG, no gene assigned.
- 4 h_c + sufbcd_2fe2s_c -> M_2fe2s_c + sufbcd_c in the cytosol. S2FE2ST, no gene assigned.
- 2 h_c + fadh2_c + sufbcd_2fe2s2_c -> fad_c + sufbcd_4fe4s_c in the cytosol. S4FE4SR, no gene assigned.
- 4 h_c + sufbcd_4fe4s_c -> M_4fe4s_c + sufbcd_c in the cytosol. S4FE4ST, no gene assigned.
- atp_c + h_c + so4_c -> ppi_c + aps_c in the cytosol. SADT, no gene assigned.
- trdrd_c + aps_c -> 2 h_c + amp_c + trdox_c + so3_c in the cytosol. SO3TRDRD, no gene assigned.
- h_c + nadh_c + diact_c -> nad_c + actn_S_c in the cytosol. SAOR, no gene assigned.
- h2o_c + nad_c + lald_L_c -> 2 h_c + nadh_c + lac_L_c in the cytosol. LCADi, no gene assigned.
- cobalt2_c + scl_c <-> 2 h_c + cbshclin_c in the cytosol. SCL, no gene assigned.
- h_e + spmd_e <-> h_c + spmd_c in the cytosol. SPMDt2pp, no gene assigned.
- h_c + nadph_c + succoa_c -> coa_c + nadp_c + sucsal_c in the cytosol. SSCOARy, no gene assigned.
- 2 h_c + 2 nadph_c + fol_c -> 2 nadp_c + thf_c in the cytosol. THFOR2, no gene assigned.
- h_e + ttdca_e <-> h_c + ttdca_c in the cytosol. TTDCAt2pp, no gene assigned.
- 2 h_c + udpgal_c + udcpp_c -> ump_c + udcpg_c in the cytosol. UDCPGT, no gene assigned.
- h2o_c + ump_c -> pi_c + uri_c in the cytosol. NTD2, no gene assigned.
- h2o_c + uri_c -> rib_D_c + ura_c in the cytosol. URIH, no gene assigned.
- prpp_c + ura_c -> ppi_c + ump_c in the cytosol. UPPRT, no gene assigned.
- uacgam_c + udcpp_c <-> ump_c + unaga_c in the cytosol. ACGAMT, no gene assigned.
- h_e + ump_e <-> h_c + ump_c in the cytosol. UMPt6, no gene assigned.
- h_e + vanlt_e <-> h_c + vanlt_c in the cytosol. VANKpp, no gene assigned.
- h_c + nadh_c + o2_c + vanlt_c -> h2o_c + nad_c + fald_c + M_34dhbz_c in the cytosol. VNTDM, no gene assigned.
- h2o_c + ocACP_c -> h_c + ACP_c + octa_c in the cytosol. FA80ACPHi, no gene assigned.
- h2o_c + M_2mahmp_c -> h_c + pi_c + M_4ampm_c in the cytosol. M_2MAHMP, no gene assigned.
- h2o_c + gdptp_c -> ppi_c + gtp_c in the cytosol. GDPTPDP, no gene assigned.
- atp_c + gtp_c -> h_c + amp_c + gdptp_c in the cytosol. GTPDPK, no gene assigned.
- atp_c + h2o_c + gtp_c + so4_c -> pi_c + ppi_c + gdp_c + aps_c in the cytosol. SADT2, no gene assigned.
- gtp_c + fldrd_c -> h2o_c + dgtp_c + fldox_c in the cytosol. RNTR2c, no gene assigned.
- h2o_c + dgtp_c -> h_c + ppi_c + dgmp_c in the cytosol. NTPP1, no gene assigned.
- dgmp_e <-> dgmp_c in the cytosol. DGMPtex, no gene assigned.
- 4.4671 atp_c + 1.2103 h2o_c + 0.75257 damp_c + 0.87632 dcmp_c + 0.87632 dgmp_c + 0.75257 dtmp_c -> 4.4671 h_c + 4.4671 amp_c + 4.4671 ppi_c + dna_c in the cytosol. DNA, no gene assigned.
- amet_c + dna_c -> h_c + ahcys_c + dna5mtc_c in the cytosol. DNAMTn2r, no gene assigned.
- h2o_c + M_1odecg3p_c -> h_c + glyc3p_c + ocdca_c in the cytosol. LPLIPAL1A180pp, no gene assigned.
- mqn8_c + glyc3p_c -> dhap_c + mql8_c in the cytosol. G3PD6, no gene assigned.
- glyc3p_e <-> glyc3p_c in the cytosol. GLYC3Ptex, no gene assigned.
- atp_c + ocdca_c + M_2agpe180_c -> amp_c + ppi_c + pe180_c in the cytosol. M_2AGPEAT180, no gene assigned.
- atp_c + h2o_c + pe180_c -> h_c + adp_c + pi_c + pe180_e in the cytosol. PE180abcpp, no gene assigned.
- h2o_e + pe180_e -> h_e + ocdca_e + M_2agpe180_e in the cytosol. PLIPA1E180pp, no gene assigned.
- M_2agpe180_e -> M_2agpe180_c in the cytosol. M_2AGPE180tipp, no gene assigned.
- h_e + ala_B_e -> h_c + ala_B_c in the cytosol. BALAt2pp, no gene assigned.
- cit_c + h_e -> h_c + cit_e in the cytosol. CITt3pp, no gene assigned.
- succ_c + cit_e -> cit_c + succ_e in the cytosol. CITt7pp, no gene assigned.
- cit_e <-> cit_c in the cytosol. CITtex, no gene assigned.
- 2 h_e + succ_e -> 2 h_c + succ_c in the cytosol. SUCCt2_2pp, no gene assigned.
- succ_c + h_e -> h_c + succ_e in the cytosol. SUCCt3pp, no gene assigned.
- 3 h_e + succ_e -> 3 h_c + succ_c in the cytosol. SUCCt2_3pp, no gene assigned.
- succ_c + ppcoa_c -> succoa_c + ppa_c in the cytosol. PPCSCT, no gene assigned.
- oaa_c + ppa_c -> succ_c + pyr_c in the cytosol. PPASUCC, no gene assigned.
- succoa_c <-> mmcoa_R_c in the cytosol. MMM2, no gene assigned.
- mmcoa_R_c <-> mmcoa_S_c in the cytosol. MME, no gene assigned.
- succoa_c + hom_L_c -> coa_c + suchms_c in the cytosol. HSST_2, no gene assigned.
- h2s_c + suchms_c -> h_c + succ_c + hcys_L_c in the cytosol. SHSL2r, no gene assigned.
- hcys_L_c + amet_c -> h_c + met_L_c + ahcys_c in the cytosol. HCYSMT, no gene assigned.
- atp_c + met_L_c + trnamet_c -> amp_c + ppi_c + mettrna_c in the cytosol. METTRS, no gene assigned.
- amet_c + gtp_c <-> dad_5_c + met_L_c + M_38ch2gtp_c in the cytosol. GTPC, no gene assigned.
- h2o_c + dad_5_c -> ade_c + M_5drib_c in the cytosol. M_5DOAN, no gene assigned.
- h2o_c + suchms_c -> h_c + succ_c + nh4_c + M_2obut_c in the cytosol. SHSL4r, no gene assigned.
- atp_c + h2o_c + succ_e -> h_c + adp_c + pi_c + succ_c in the cytosol. SUCCabc, no gene assigned.
- h_e + ca2_e + cit_e -> h_c + cit_c + ca2_c in the cytosol. CITt14, no gene assigned.
- atp_c + h2o_c + ca2_c -> h_c + adp_c + pi_c + ca2_e in the cytosol. CA2abc1, no gene assigned.
- atp_c + h2o_c + 2 cit_e + fe3_e -> h_c + adp_c + pi_c + 2 cit_c + fe3_c in the cytosol. FEDCabc, no gene assigned.
- h_e + cu_c -> h_c + cu_e in the cytosol. CUt3, no gene assigned.
- cu_e <-> cu_c in the cytosol. CUtex, no gene assigned.
- 4 h_e + 4 cu_e + o2_e -> 2 h2o_e + 4 cu2_e in the cytosol. CU1Opp, no gene assigned.
- h2o_e + clpn161_e -> h_e + pa161_e + pg161_e in the cytosol. CLPNH161pp, no gene assigned.
- h_e + ala_D_e -> h_c + ala_D_c in the cytosol. DALAt2pp, no gene assigned.
- h_e + ser_D_e -> h_c + ser_D_c in the cytosol. DSERt2pp, no gene assigned.
- ser_D_c -> pyr_c + nh4_c in the cytosol. SERD_D, no gene assigned.
- h_e + duri_e -> h_c + duri_c in the cytosol. DURIt2pp, no gene assigned.
- atp_c + duri_c -> h_c + adp_c + dump_c in the cytosol. DURIK1, no gene assigned.
- h2o_c + dump_c -> pi_c + duri_c in the cytosol. NTD1, no gene assigned.
- duri_e <-> duri_c in the cytosol. DURItex, no gene assigned.
- dump_e <-> dump_c in the cytosol. DUMPtex, no gene assigned.
- h_e + fe3dhbzs_c -> h_c + fe3dhbzs_e in the cytosol. FE3DHBZStonex, no gene assigned.
- 3 h_e + fum_e -> 3 h_c + fum_c in the cytosol. FUMt2_3pp, no gene assigned.
- fum_e <-> fum_c in the cytosol. FUMtex, no gene assigned.
- fum_c + dhor_S_c -> succ_c + orot_c in the cytosol. DHORDfum, no gene assigned.
- fum_c + q8h2_c -> succ_c + q8_c in the cytosol. FRD7, no gene assigned.
- mal_L_c + q8_c -> oaa_c + q8h2_c in the cytosol. MDH2, no gene assigned.
- q8h2_c + no3_e -> q8_c + h2o_e + no2_e in the cytosol. NO3R1bpp, no gene assigned.
- h2o_e + clpn180_e -> h_e + pa180_e + pg180_e in the cytosol. CLPNH180pp, no gene assigned.
- h_e + glyb_e -> h_c + glyb_c in the cytosol. GLYBt2pp, no gene assigned.
- h_e + gsn_e -> h_c + gsn_c in the cytosol. GSNt2pp, no gene assigned.
- gsn_e <-> gsn_c in the cytosol. GSNtex, no gene assigned.
- h_e + gua_e -> h_c + gua_c in the cytosol. GUAt2pp, no gene assigned.
- h_e + hom_L_c -> h_c + hom_L_e in the cytosol. HOMt2pp, no gene assigned.
- hom_L_e <-> hom_L_c in the cytosol. HOMtex, no gene assigned.
- atp_c + hom_L_c -> h_c + adp_c + phom_c in the cytosol. HSK, no gene assigned.
- h_e + lys_L_c -> h_c + lys_L_e in the cytosol. LYSt3pp, no gene assigned.
- mal_L_c + h_e -> h_c + mal_L_e in the cytosol. MALt3pp, no gene assigned.
- akg_c + mal_L_e <-> mal_L_c + akg_e in the cytosol. AKGMAL, no gene assigned.
- mal_L_c + mqn8_c -> oaa_c + mql8_c in the cytosol. MDH3, no gene assigned.
- 2 h_e + orot_e -> 2 h_c + orot_c in the cytosol. OROTt2_2pp, no gene assigned.
- h_e + ptrc_e -> h_c + ptrc_c in the cytosol. PTRCt2pp, no gene assigned.
- orn_c + ptrc_e <-> orn_e + ptrc_c in the cytosol. PTRCORNt7pp, no gene assigned.
- atp_c + h2o_c + orn_e -> h_c + adp_c + pi_c + orn_c in the cytosol. ORNabcpp, no gene assigned.
- akg_c + ptrc_c -> glu_L_c + M_4abutn_c in the cytosol. PTRCTA, no gene assigned.
- h_e + ser_L_c -> h_c + ser_L_e in the cytosol. SERt3pp, no gene assigned.
- atp_c + h2o_c + ser_L_e -> h_c + adp_c + pi_c + ser_L_c in the cytosol. SERabcpp, no gene assigned.
- cdpdtdecg_c + ser_L_c -> h_c + cmp_c + ps140_c in the cytosol. PSSA140, no gene assigned.
- ser_L_c -> h2o_c + M_2amac_c in the cytosol. SERHL, no gene assigned.
- atp_c + h2o_c + cobalt2_e -> h_c + adp_c + pi_c + cobalt2_c in the cytosol. COBALT2abcpp, no gene assigned.
- h_e + cobalt2_c -> h_c + cobalt2_e in the cytosol. COBALT2t3pp, no gene assigned.
- cobalt2_e -> cobalt2_c in the cytosol. COBALT2tpp, no gene assigned.
- atp_c + h2o_c + fe3_e -> h_c + adp_c + pi_c + fe3_c in the cytosol. FE3abcpp, no gene assigned.
- atp_c + h2o_c + k_e -> h_c + adp_c + pi_c + k_c in the cytosol. Kabcpp, no gene assigned.
- atp_c + h2o_c + mg2_e -> h_c + adp_c + pi_c + mg2_c in the cytosol. MG2uabcpp, no gene assigned.
- atp_c + h2o_c + ni2_e -> h_c + adp_c + pi_c + ni2_c in the cytosol. NI2uabcpp, no gene assigned.
- atp_c + h2o_c + ni2_c -> h_c + adp_c + pi_c + ni2_e in the cytosol. NI2abcpp, no gene assigned.
- ni2_e -> ni2_c in the cytosol. NI2tpp, no gene assigned.
- h_e + ni2_c -> h_c + ni2_e in the cytosol. NI2t3pp, no gene assigned.
- h2o_c + ppt_c -> pi_c + h2_c in the cytosol. PPTHpp, no gene assigned.
- atp_c + h2o_c + zn2_c -> h_c + adp_c + pi_c + zn2_e in the cytosol. ZN2abcpp, no gene assigned.
- zn2_e -> zn2_c in the cytosol. ZN2tpp, no gene assigned.
- h_e + k_e + zn2_c -> h_c + k_c + zn2_e in the cytosol. ZN2t4, no gene assigned.
- atp_c + h2o_c + zn2_e -> h_c + adp_c + pi_c + zn2_c in the cytosol. ZNabcpp, no gene assigned.
- h2o_c + M_3ump_c -> pi_c + uri_c in the cytosol. M_3NTD2pp, no gene assigned.